One subsystem of Mada106 (Talon-Jost/SynCom), a genome-scale metabolic model of an organism or community that the file does not name: 12 reactions and 9 genes.

reaction | equation | compartment | EC | gene rule | PMID
(S)-malate:NAD+ oxidoreductase | NAD + L-Malate <-> H+ + NADH + Oxaloacetate | cytosol | 1.1.1.37 | gnl_DSMZ_unitig_0_quiver_consensus_2414239_2415225 | -
Pyruvate:carbon-dioxide ligase (ADP-forming) | Pyruvate + ATP + H2CO3 -> Phosphate + H+ + ADP + Oxaloacetate | cytosol | 6.4.1.1 | gnl_DSMZ_unitig_0_quiver_consensus_1919653_1923021 | -
(S)-malate hydro-lyase (fumarate-forming) | L-Malate <-> H2O + Fumarate | cytosol | 4.2.1.2 | gnl_DSMZ_unitig_0_quiver_consensus_3036938_3035538 | -
fumarate reductase | Fumarate + Menaquinol 8 -> Succinate + Menaquinone 8 | cytosol | 1.3.5.1 | gnl_DSMZ_unitig_0_quiver_consensus_2559873_2559301 and (gnl_DSMZ_unitig_0_quiver_consensus_2561822_2559876 or gnl_DSMZ_unitig_0_quiver_consensus_2628142_2626586) | -
Succinate:CoA ligase (ADP-forming) | ATP + CoA + Succinate <-> Phosphate + ADP + Succinyl-CoA | cytosol | 6.2.1.5 | gnl_DSMZ_unitig_0_quiver_consensus_2429288_2428407 and gnl_DSMZ_unitig_0_quiver_consensus_2430488_2429346 | -
2-oxoglutarate synthase | H+ + CO2 + Succinyl-CoA + 2 Reducedferredoxin <-> 2-Oxoglutarate + CoA + 2 Oxidizedferredoxin | cytosol | 1.2.7.3, 1.2.7.9 | gnl_DSMZ_unitig_0_quiver_consensus_468288_466462 | -
fumarate reductase complex (i.e. FRD, involved in anaerobic respiration, repressed in aerobic respiration) | Succinate + Ubiquinone-8 -> Fumarate + Ubiquinol-8 | cytosol | 1.3.5.1 | gnl_DSMZ_unitig_0_quiver_consensus_2561822_2559876 or gnl_DSMZ_unitig_0_quiver_consensus_2628142_2626586 | -
fumarate reductase | Fumarate + 2-Demethylmenaquinol 8 -> Succinate + 2-Demethylmenaquinone 8 | cytosol | 1.3.5.1 | gnl_DSMZ_unitig_0_quiver_consensus_2559873_2559301 and (gnl_DSMZ_unitig_0_quiver_consensus_2561822_2559876 or gnl_DSMZ_unitig_0_quiver_consensus_2628142_2626586) | -
Succinic dehydrogenase | Succinate + Ubiquinone-6 -> Fumarate + Ubiquinol-6 | cytosol | 1.3.5.1 | gnl_DSMZ_unitig_0_quiver_consensus_2561822_2559876 or gnl_DSMZ_unitig_0_quiver_consensus_2628142_2626586 | -
succinate dehydrogenase (menaquinol 7:0 proton) | Fumarate [cytosol] + mql7 [extracellular space] <-> Succinate [cytosol] + Menaquinone 7 [extracellular space] | several | 1.3.5.1 | gnl_DSMZ_unitig_0_quiver_consensus_2559873_2559301 and (gnl_DSMZ_unitig_0_quiver_consensus_2561822_2559876 or gnl_DSMZ_unitig_0_quiver_consensus_2628142_2626586) | -
succinate dehydrogenase (methylmenaquinol 7: 0proton) | Fumarate [cytosol] + methymenaquinol 7 [extracellular space] -> Succinate [cytosol] + methylmenaquinone 7 [extracellular space] | several | 1.3.5.1 | gnl_DSMZ_unitig_0_quiver_consensus_2559873_2559301 and (gnl_DSMZ_unitig_0_quiver_consensus_2561822_2559876 or gnl_DSMZ_unitig_0_quiver_consensus_2628142_2626586) | -
Itaconate:CoA ligase (ADP-forming) | H+ + ATP + CoA + Itaconate <-> Phosphate + ADP + Itaconyl-CoA | cytosol | 6.2.1.5 | gnl_DSMZ_unitig_0_quiver_consensus_2429288_2428407 and gnl_DSMZ_unitig_0_quiver_consensus_2430488_2429346 | -

Subsystem: incomplete reductive TCA cycle